Valine, leucine and isoleucine biosynthesis in Bacteroides fragilis YCH46
Subsystem of 295405.11 (emmamglass/PATHGENN), a genome-scale metabolic model of Bacteroides fragilis YCH46. It holds 17 reactions and 12 genes.
The model file names no subsystems; reactions are grouped by the subsystem or pathway that their identifiers have in BiGG, VMH, KEGG or MetaCyc, so a group may be only a fragment of its pathway.
Gene identifiers with a prefix, such as bfr:BF3761, appear to be sequence matches in KEGG and can belong to other species.

reaction | equation | compartment | EC | gene rule | PMID
(S)-2-acetolactate pyruvate-lyase (carboxylating) | 2 Pyruvate + H+ → CO2 + (2S)-2-hydroxy-2-methyl-3-oxobutanoate | cytosol | 2.2.1.6, 4.1.3.18 | bfr:BF3761 or bfr:BF3762 | -
(R)-2,3-Dihydroxy-3-methylbutanoate:NADP+ oxidoreductase (isomerizing) | NADPH + H+ + (2S)-2-hydroxy-2-methyl-3-oxobutanoate ⇌ (2R)-2,3-dihydroxy-3-methylbutanoate + NADP | cytosol | 1.1.1.86 | bfr:BF3758 | -
(R)-2,3-Dihydroxy-3-methylbutanoate hydro-lyase | (2R)-2,3-dihydroxy-3-methylbutanoate → H2O + 3-Methyl-2-oxobutanoate | cytosol | 4.2.1.9 | bfr:BF3763 | -
2-Isopropylmalate Synthase | 3-Methyl-2-oxobutanoate + H2O + Acetyl-CoA → CoA + H+ + 2-Isopropylmalate | cytosol | 2.3.3.13, 4.1.3.12 | puf:UFO1_2312 or rgn:RGna_03835 or cdy:F3K33_10860 or bfr:BF3448 | -
Isopropylmalate Isomerase | 2-Isopropylmalate ⇌ H2O + 2-Isopropylmaleate | cytosol | 4.2.1.33 | bfr:BF3446 or bfr:BF3447 | -
Isopropylmalate Isomerase | 3-Isopropylmalate ⇌ 2-Isopropylmaleate + H2O | cytosol | 4.2.1.33 | bfr:BF3446 or bfr:BF3447 | -
(S)-2-Acetolactate methylmutase | (2S)-2-hydroxy-2-methyl-3-oxobutanoate ⇌ 2-Oxo-3-hydroxyisovalerate | cytosol | 1.1.1.86, 5.4.99.3 | bfr:BF3758 | -
(R)-2,3-Dihydroxy-3-methylbutanoate:NADP+ oxidoreductase | NADP + 2,3-Dihydroxy-isovalerate ⇌ NADPH + H+ + 2-Oxo-3-hydroxyisovalerate | cytosol | 1.1.1.86 | bfr:BF3758 | -
(R)-2,3-Dihydroxy-3-methylpentanoate:NADP+ oxidoreductase | 2,3-Dihydroxy-3-methylvalerate + NADP ⇌ NADPH + H+ + (R)-3-Hydroxy-3-methyl-2-oxopentanoate | cytosol | 1.1.1.86 | bfr:BF3758 | -
(S)-2-Aceto-2-hydroxybutanoate:NADP+ oxidoreductase (isomerizing) | 2-Aceto-2-hydroxybutanoate ⇌ (R)-3-Hydroxy-3-methyl-2-oxopentanoate | cytosol | 1.1.1.86, 5.4.99.3 | bfr:BF3758 | -
Dihydroxy-Acid Dehydratase | 2,3-Dihydroxy-3-methylvalerate → H2O + 3MOP | cytosol | 4.2.1.9 | bfr:BF3763 | -
(R)-citramalate synthase | H2O + Pyruvate + Acetyl-CoA → CoA + H+ + D-Citramalate | cytosol | 2.3.1.182 | bfr:BF3445 | -
(R)-2-Methylmalate Hydro-Lyase | D-Citramalate ⇌ H2O + Citraconate | cytosol | 4.2.1.35 | bfr:BF3446 or bfr:BF3447 | -
2-methylmaleate hydratase | Citraconate + H2O ⇌ D-erythro-3-Methylmalate | cytosol | - | bfr:BF3446 or bfr:BF3447 | -
(2R,3S)-3-methylmalate:NAD+ oxidoreductase | NAD + D-erythro-3-Methylmalate → NADH + CO2 + 2-Oxobutyrate | cytosol | 1.1.1.85 | bfr:BF3444 | -
Acetolactate Synthase | Pyruvate + H+ + 2-Oxobutyrate ⇌ CO2 + 2-Aceto-2-hydroxybutanoate | cytosol | 2.2.1.6 | bfr:BF3761 or bfr:BF3762 | -
(2R,3S)-3-isopropylmalate:NAD+ oxidoreductase | NAD + 3-Isopropylmalate ⇌ 2-isopropyl-3-oxosuccinate + NADH + H+ | cytosol | 1.1.1.85 | bfr:BF3444 | -

Genes: bfr:BF3761, bfr:BF3762, bfr:BF3446, bfr:BF3447, puf:UFO1_2312, rgn:RGna_03835, cdy:F3K33_10860, bfr:BF3448, bfr:BF3758, bfr:BF3763, bfr:BF3445, bfr:BF3444